One subsystem of SRR9274918.asm1 (Gibbons-Lab/2021_microbiome_course_data), a genome-scale metabolic model of an organism or community that the file does not name: 3 reactions and 4 genes.
The model file names no subsystems; reactions are grouped by the subsystem or pathway that their identifiers have in BiGG, VMH, KEGG or MetaCyc, so a group may be only a fragment of its pathway.

reaction | equation | compartment | EC | gene rule | PMID
Phosphoribosylamine---glycine ligase | ATP + Glycine + 5-Phospho-beta-D-ribosylamine <-> ADP + N1-(5-Phospho-D-ribosyl)glycinamide + H+ + Phosphate | cytosol | 6.3.4.13 | k141_45_25 | -
Phosphoribosylformylglycinamidine cyclo-ligase | ATP + 2-(Formamido)-N1-(5-phospho-D-ribosyl)acetamidine -> ADP + 5-amino-1-(5-phospho-D-ribosyl)imidazole + Phosphate + H+ | cytosol | 6.3.3.1 | k141_45_24 | -
Phosphoribosylaminoimidazole carboxylase  ATP dependent | 5-amino-1-(5-phospho-D-ribosyl)imidazole + ATP + CO2 + H2O -> 5-amino-1-(5-phospho-D-ribosyl)imidazole-4-carboxylate + ADP + 2 H+ + Phosphate | cytosol | - | k141_45_31 and k141_45_32 | -

Subsystem: Purine metabolism (De novo)